Histidine metabolism in Salmonella enterica subsp enterica serovar Dublin str CT 02021853
Subsystem of AGORA2 Salmonella enterica subsp enterica serovar Dublin str CT 02021853, a genome-scale metabolic model of Salmonella enterica subsp enterica serovar Dublin str CT 02021853, version 2.01. It holds 20 reactions and 26 genes.

- ATP + 5-Phospho-alpha-D-ribose 1-diphosphate -> Diphosphate + 1-(5-Phosphoribosyl)-ATP in the cytosol. ATP phosphoribosyltransferase (EC 2.4.2.17), encoded by 439851.8.2409_1.peg. MetaNetX MNXR68424.
- H2O + 1-(5-Phosphoribosyl)-ATP -> H+ + Diphosphate + 1-(5-Phosphoribosyl)-AMP in the cytosol. phosphoribosyl-ATP pyrophosphatase (EC 3.6.1.31), encoded by 439851.8.2416_5_4.peg. MetaNetX MNXR4426.
- H2O + 1-(5-Phosphoribosyl)-AMP -> 1-(5-Phosphoribosyl)-5-[(5-phosphoribosylamino)methylideneamino]imidazole-4-carboxamide in the cytosol. phosphoribosyl-AMP cyclohydrolase (EC 3.5.4.19), encoded by 439851.8.2416_5_4.peg. MetaNetX MNXR4424.
- 1-(5-Phosphoribosyl)-5-[(5-phosphoribosylamino)methylideneamino]imidazole-4-carboxamide <-> 5-[(5-phospho-1-deoxyribulos-1-ylamino)methylideneamino]-1-(5-phosphoribosyl)imidazole-4-carboxamide in the cytosol. 1-(5-phosphoribosyl)-5-[(5-phosphoribosylamino)methylideneamino)imidazole-4-carboxamide isomerase (EC 5.3.1.16), encoded by 439851.8.2414_6.peg. MetaNetX MNXR4439.
- L-glutamine + 5-[(5-phospho-1-deoxyribulos-1-ylamino)methylideneamino]-1-(5-phosphoribosyl)imidazole-4-carboxamide -> 5-Amino-1-(5-Phospho-D-ribosyl)imidazole-4-carboxamide + D-erythro-1-(Imidazol-4-yl)glycerol 3-phosphate + L-glutamate + H+ in the cytosol. Imidazole-glycerol-3-phosphate synthase (EC 2.4.2.-), encoded by 439851.8.2413_7.peg. MetaNetX MNXR31741.
- D-erythro-1-(Imidazol-4-yl)glycerol 3-phosphate -> H2O + 3-(Imidazol-4-yl)-2-oxopropyl phosphate in the cytosol. imidazoleglycerol-phosphate dehydratase (EC 4.2.1.19), encoded by 439851.8.2412_11_8.peg. MetaNetX MNXR3090.
- 2-Oxoglutarate + L-Histidinol phosphate <-> L-glutamate + 3-(Imidazol-4-yl)-2-oxopropyl phosphate in the cytosol. Histidinol-phosphate aminotransferase (EC 2.6.1.9), encoded by 439851.8.2411_9.peg. MetaNetX MNXR31722.
- H2O + L-Histidinol phosphate -> L-Histidinol + phosphate in the cytosol. histidinol-phosphatase (EC 3.1.3.15), encoded by 439851.8.2412_11_8.peg. MetaNetX MNXR2969.
- H2O + L-Histidinol + 2 NAD+ -> 3 H+ + L-histidine + 2 NADH in the cytosol. histidinol dehydrogenase (EC 1.1.1.23), encoded by 439851.8.2410_15.peg. MetaNetX MNXR2968.
- L-histidine -> Ammonium + Urocanate in the cytosol. Histidase (EC 4.3.1.3), encoded by WP_001095241.1 or SED_RS04625. MetaNetX MNXR83116.
- H2O + Urocanate -> 4-Imidazolone-5-propanoate in the cytosol. Urocanase (EC 4.2.1.49), encoded by WP_001115193.1 or SED_RS04620. KEGG R02914; MetaNetX MNXR105150.
- 4-Imidazolone-5-propanoate + H2O -> N-Formimidoyl-L-glutamate + H+ in the cytosol. Imidazolonepropionase (EC 3.5.2.7), encoded by SED_RS04605 or WP_001249485.1. Rhea 23663; KEGG R02288; MetaNetX MNXR100896.
- N-Formimidoyl-L-glutamate + H2O + H+ -> Formamide + L-glutamate in the cytosol. formimidoylglutamase (EC 3.5.3.8), encoded by SED_RS04610 or SED_RS22020. MetaNetX MNXR33152.
- N-Formimidoyl-L-glutamate + H+ + 5,6,7,8-Tetrahydrofolate -> 5-Formiminotetrahydrofolate + L-glutamate in the cytosol. Glutamate Formimidoyltransferase (EC 2.1.2.5, 4.3.1.4), no gene assigned. Rhea 15100; KEGG R02287; MetaNetX MNXR100281.
- H+ + L-histidine -> CO2 + Histamine in the cytosol. Histidine Decarboxylase (EC 4.1.1.22, 4.1.1.28), encoded by SED_RS21750 or WP_001005548.1. Rhea 20843; KEGG R01167; MetaNetX MNXR100581.
- L-Histidinol + NAD+ <-> H+ + L-Histidinal + NADH in the cytosol. L-histidinol:NAD+ oxidoreductase, encoded by (SED_RS11890 or WP_000009624.1) or (WP_000009624.1 or SED_RS11890). MetaNetX MNXR58251.
- H2O + L-Histidinal + NAD+ -> 2 H+ + L-histidine + NADH in the cytosol. L-histidinal:NAD+ oxidoreductase, encoded by (SED_RS11890 or WP_000009624.1) or (SED_RS11890 or WP_000009624.1). MetaNetX MNXR59227.
- H2O + imidazole-4-acetaldehyde + NAD+ -> 2 H+ + imidazol-4-ylacetate + NADH in the cytosol. Imidazole Acetaldeyde Dehydrogenase (EC 1.2.1.3), encoded by WP_000183988.1 or SED_RS16825 or WP_001097677.1 or WP_000153505.1. Rhea 31062; KEGG R04065; MetaNetX MNXR95745.
- H2O + Indole-3-acetamide -> indole-3-acetate + Ammonium in the cytosol. iad[c] amidohydrolase (EC 3.5.1.4), encoded by SED_RS02020. MetaNetX MNXR81679.
- H2O + N-Formyl-L-aspartate <-> L-aspartate + Formate in the cytosol. N-Formyl-L-aspartate amidohydrolase, encoded by SED_RS10215 or WP_000106466.1.